# Folate biosynthesis - Pseudarthrobacter sp. L1SW
KEGG pathway psls00790
Organism: Pseudarthrobacter sp. L1SW (Prokaryotes > Bacteria > Actinomycetota > Pseudarthrobacter)
Derived from the reference map by orthology, which does not show that the pathway is active here.
Only part of this genome's gene assignments is listed here.
Class: Metabolism > Metabolism of cofactors and vitamins

## Tetrahydrofolate biosynthesis, GTP => THF (module M00126, complete in this genome)
Step 1: GTP => Formamidopyrimidine nucleoside triphosphate. GTP + H2O <=> Formamidopyrimidine nucleoside triphosphate (R00428, EC 3.5.4.16). Catalysed by GTP cyclohydrolase IA: folE (KTR40_01300).
Step 2: Formamidopyrimidine nucleoside triphosphate => 2,5-Diaminopyrimidine nucleoside triphosphate. Formamidopyrimidine nucleoside triphosphate + H2O <=> 2,5-Diaminopyrimidine nucleoside triphosphate + Formate (R05046, EC 3.5.4.16). Catalysed by GTP cyclohydrolase IA: folE.
Step 3: 2,5-Diaminopyrimidine nucleoside triphosphate <=> 2,5-Diamino-6-(5'-triphosphoryl-3',4'-trihydroxy-2'-oxopentyl)-amino-4-oxopyrimidine (R05048, EC 3.5.4.16). Catalysed by GTP cyclohydrolase IA: folE.
Step 4: 2,5-Diamino-6-(5'-triphosphoryl-3',4'-trihydroxy-2'-oxopentyl)-amino-4-oxopyrimidine => 7,8-Dihydroneopterin 3'-triphosphate. 7,8-Dihydroneopterin 3'-triphosphate + H2O <=> 2,5-Diamino-6-(5'-triphosphoryl-3',4'-trihydroxy-2'-oxopentyl)-amino-4-oxopyrimidine (R04639, EC 3.5.4.16). Catalysed by GTP cyclohydrolase IA: folE.
Step 5: 7,8-Dihydroneopterin 3'-triphosphate => Dihydroneopterin phosphate. Reaction R04638.
Step 6: Dihydroneopterin phosphate => 7,8-Dihydroneopterin. Reaction R04621.
- Alternative to steps 5-6: 7,8-Dihydroneopterin 3'-triphosphate => 7,8-Dihydroneopterin. 7,8-Dihydroneopterin 3'-triphosphate + 3 H2O <=> 7,8-Dihydroneopterin + 3 Orthophosphate (R04620, EC 3.1.3.1). Catalysed by alkaline phosphatase D: KTR40_00420, KTR40_03540, KTR40_05225, KTR40_14855.
Step 7: 7,8-Dihydroneopterin => 6-(Hydroxymethyl)-7,8-dihydropterin. 7,8-Dihydroneopterin <=> Glycolaldehyde + 6-(Hydroxymethyl)-7,8-dihydropterin (R03504, EC 4.1.2.25). Catalysed by 7,8-dihydroneopterin aldolase/epimerase/oxygenase: folB (KTR40_01310).
Step 8: 6-(Hydroxymethyl)-7,8-dihydropterin => 6-Hydroxymethyl-7,8-dihydropterin diphosphate. ATP + 6-(Hydroxymethyl)-7,8-dihydropterin <=> AMP + 6-Hydroxymethyl-7,8-dihydropterin diphosphate (R03503, EC 2.7.6.3). Catalysed by 2-amino-4-hydroxy-6-hydroxymethyldihydropteridine diphosphokinase: folK (KTR40_01315).
Step 9: From the product of step 7: 6-(Hydroxymethyl)-7,8-dihydropterin => Dihydropteroate. 6-(Hydroxymethyl)-7,8-dihydropterin + 4-Aminobenzoate <=> Dihydropteroate + H2O (R03066, EC 2.5.1.15). Catalysed by dihydropteroate synthase: folP (KTR40_01305).
Step 10: From the product of step 8: 6-Hydroxymethyl-7,8-dihydropterin diphosphate => Dihydropteroate. 6-Hydroxymethyl-7,8-dihydropterin diphosphate + 4-Aminobenzoate <=> Diphosphate + Dihydropteroate (R03067, EC 2.5.1.15). Catalysed by dihydropteroate synthase: folP.
Step 11: Dihydropteroate => Dihydrofolate. ATP + Dihydropteroate + L-Glutamate <=> ADP + Orthophosphate + Dihydrofolate (R02237, EC 6.3.2.12, 6.3.2.17). Catalysed by dihydrofolate synthase / folylpolyglutamate synthase: KTR40_10715.
Step 12: Dihydrofolate <=> Tetrahydrofolate. Tetrahydrofolate + NAD+ <=> Dihydrofolate + NADH + H+ (R00936, EC 1.5.1.3). Catalysed by dihydrofolate reductase: KTR40_13565. Alternatively: Tetrahydrofolate + NADP+ <=> Dihydrofolate + NADPH + H+ (R00939, EC 1.5.1.3). Catalysed by dihydrofolate reductase: KTR40_13565.

## Molybdenum cofactor biosynthesis, GTP => molybdenum cofactor (module M00880, partly present)
Step 1: GTP => (8S)-3',8-Cyclo-7,8-dihydroguanosine 5'-triphosphate. GTP + S-Adenosyl-L-methionine + Reduced acceptor <=> (8S)-3',8-Cyclo-7,8-dihydroguanosine 5'-triphosphate + 5'-Deoxyadenosine + L-Methionine + Acceptor (R09394, EC 4.1.99.22). Catalysed by GTP 3',8-cyclase: moaA (KTR40_06865).
Step 2: (8S)-3',8-Cyclo-7,8-dihydroguanosine 5'-triphosphate => Precursor Z. (8S)-3',8-Cyclo-7,8-dihydroguanosine 5'-triphosphate + H2O <=> Precursor Z + Diphosphate (R11372, EC 4.6.1.17). Catalysed by cyclic pyranopterin monophosphate synthase: moaC (KTR40_06880).
Step 3: Precursor Z => Molybdopterin. Precursor Z + 2 Thiocarboxy-[sulfur-carrier protein] <=> Molybdopterin + 2 Sulfur-carrier protein (R09395, EC 2.8.1.12). Catalysed by molybdopterin synthase catalytic subunit: KTR40_06890.
Step 4: Molybdopterin => Adenylated molybdopterin. Reaction R09726.
Step 5: Adenylated molybdopterin => Molybdoenzyme molybdenum cofactor. Adenylated molybdopterin + Molybdate <=> Molybdoenzyme molybdenum cofactor + AMP + H2O (R09735, EC 2.10.1.1). Catalysed by molybdopterin molybdotransferase: KTR40_03960, KTR40_06875.

## Further reactions
- GTP => 2,5-Diamino-6-(5-phospho-D-ribosylamino)pyrimidin-4(3H)-one. GTP + 4 H2O <=> Formate + 2,5-Diamino-6-(5-phospho-D-ribosylamino)pyrimidin-4(3H)-one + 2 Orthophosphate (R00425, EC 3.5.4.25). Catalysed by GTP cyclohydrolase II: KTR40_01005, ribA (KTR40_08060).
- 7,8-Dihydroneopterin => 7,8-Dihydroxanthopterin. 7,8-Dihydroneopterin + Oxygen <=> 7,8-Dihydroxanthopterin + Formate + Glycolaldehyde (R11037, EC 1.13.11.81). Catalysed by 7,8-dihydroneopterin aldolase/epimerase/oxygenase: folB.
- 7,8-Dihydroneopterin <=> 7,8-Dihydromonapterin (R11073, EC 5.1.99.8). Catalysed by 7,8-dihydroneopterin aldolase/epimerase/oxygenase: folB.
- Dihydrofolate <=> Folate. Dihydrofolate + NAD+ <=> Folate + NADH + H+ (R02235, EC 1.5.1.3). Catalysed by dihydrofolate reductase: KTR40_13565.
- Folate => Tetrahydrofolate. Tetrahydrofolate + 2 NAD+ <=> Folate + 2 NADH + 2 H+ (R00937, EC 1.5.1.3). Catalysed by dihydrofolate reductase: KTR40_13565.
- Tetrahydrofolate <=> THF-L-glutamate. ATP + Tetrahydrofolate + L-Glutamate <=> ADP + Orthophosphate + THF-L-glutamate (R00942, EC 6.3.2.17). Catalysed by dihydrofolate synthase / folylpolyglutamate synthase: KTR40_10715.
- Folate => Tetrahydrofolate. Tetrahydrofolate + 2 NADP+ <=> Folate + 2 NADPH + 2 H+ (R00940, EC 1.5.1.3). Catalysed by dihydrofolate reductase: KTR40_13565.
- Dihydrofolate <=> Folate. Dihydrofolate + NADP+ <=> Folate + NADPH + H+ (R02236, EC 1.5.1.3). Catalysed by dihydrofolate reductase: KTR40_13565.
- 4a-Hydroxytetrahydrobiopterin => Dihydrobiopterin. 4a-Hydroxytetrahydrobiopterin <=> Dihydrobiopterin + H2O (R04734, EC 4.2.1.96). Catalysed by 4a-hydroxytetrahydrobiopterin dehydratase: KTR40_08420.
- 7,8-Dihydrobiopterin => Tetrahydrobiopterin. Tetrahydrobiopterin + NADP+ <=> 7,8-Dihydrobiopterin + NADPH + H+ (R11765, EC 1.5.1.3). Catalysed by dihydrofolate reductase: KTR40_13565.
- Chorismate => 4-Amino-4-deoxychorismate. Chorismate + L-Glutamine <=> 4-Amino-4-deoxychorismate + L-Glutamate (R01716, EC 2.6.1.85). Catalysed by para-aminobenzoate synthetase component II: KTR40_00110; para-aminobenzoate synthetase: pabB (KTR40_17520).
- 4-Amino-4-deoxychorismate => 4-Aminobenzoate. 4-Amino-4-deoxychorismate <=> 4-Aminobenzoate + Pyruvate (R05553, EC 4.1.3.38). Catalysed by 4-amino-4-deoxychorismate lyase: KTR40_17530.
- THF-polyglutamate <=> THF-polyglutamate. ATP + THF-polyglutamate(n) + L-Glutamate <=> ADP + Orthophosphate + THF-polyglutamate(n+1) (R04241, EC 6.3.2.17). Catalysed by dihydrofolate synthase / folylpolyglutamate synthase: KTR40_10715.

## Modules complete in this genome
- Tetrahydrofolate biosynthesis, GTP => THF (M00126)
